Path2Models BMID000000142820: Amino sugar and nucleotide sugar metabolism
Organism: Thalassolituus oleivorans MIL-1
19 reactions and 18 genes.
The model assigns no subsystems; reactions are grouped by the KEGG pathway of their KEGG reaction, so a group may be only a fragment of its pathway. Arrows are two-way because the pipeline did not curate directions.

1. UTP:alpha-D-glucose-1-phosphate uridylyltransferase (MNXR37123_i), EC 2.7.7.9
   H(+) + diphosphate(3-) + UDP-D-glucose(2-) ⇌ H(+) + UTP (3-) + alpha-D-glucose 1-phosphate(2-)  (intracellular)
   Genes: galU

2. alpha-D-Glucose 1-phosphate 1,6-phosphomutase (MNXR34277_i), EC 5.4.2.10, 5.4.2.2, 5.4.2.5, 5.4.2.6, 5.4.2.8
   alpha-D-glucose 6-phosphate(2-) ⇌ alpha-D-glucose 1-phosphate(2-)  (intracellular)
   Genes: TOL_RS19200 or pgm

3. UTP:N-acetyl-alpha-D-glucosamine-1-phosphate uridylyltransferase (MNXR5200_i), EC 2.7.7.23
   H(+) + diphosphate(3-) + UDP-N-acetyl-alpha-D-glucosamine(2-) ⇌ H(+) + UTP (3-) + N-acetyl-alpha-D-glucosamine 1-phosphate(2-)  (intracellular)
   Genes: glmU

4. Acetyl-CoA:D-glucosamine-1-phosphate N-acetyltransferase (MNXR2417_i), EC 2.3.1.157
   H(+) + CoA + N-acetyl-alpha-D-glucosamine 1-phosphate(2-) ⇌ acetyl-CoA(4-) + alpha-D-glucosamine 1-phosphate(1-)  (intracellular)
   Genes: glmU

5. D-Glucosamine 1-phosphate 1,6-phosphomutase (MNXR4183_i), EC 5.4.2.10, 5.4.2.2
   alpha-D-glucosamine 1-phosphate(1-) ⇌ 2-ammonio-2-deoxy-D-glucopyranose 6-phosphate(1-)  (intracellular)
   Genes: glmM

6. L-glutamine:D-fructose-6-phosphate isomerase (deaminating) (MNXR37162_i), EC 2.6.1.16
   L-glutamine zwitterion + beta-D-fructofuranose 6-phosphate(2-) ⇌ 2-ammonio-2-deoxy-D-glucopyranose 6-phosphate(1-) + L-glutamate  (intracellular)
   Genes: glmS or cobB

7. D-glucosamine-6-phosphate aminohydrolase (ketol isomerizing) (MNXR37125_i), EC 3.5.99.6
   H2O + 2-ammonio-2-deoxy-D-glucopyranose 6-phosphate(1-) ⇌ NH4(+) + beta-D-fructofuranose 6-phosphate(2-)  (intracellular)
   Genes: cobB or glmS

8. alpha-D-Glucose 6-phosphate ketol-isomerase (MNXR35757_i), EC 5.3.1.9
   beta-D-fructofuranose 6-phosphate(2-) ⇌ alpha-D-glucose 6-phosphate(2-)  (intracellular)
   Genes: pgi

9. ATP:D-fructose 6-phosphotransferase (MNXR35952_i), EC 2.7.1.1, 2.7.1.4
   H(+) + ADP + beta-D-fructofuranose 6-phosphate(2-) ⇌ beta-D-fructofuranose + ATP  (intracellular)
   Genes: TOL_RS03385

10. D-mannose 6-phosphate 1,6-phosphomutase (MNXR4351_i), EC 5.4.2.8
   alpha-D-mannose 1-phosphate(2-) ⇌ D-mannopyranose 6-phosphate(2-)  (intracellular)
   Genes: TOL_RS19200

11. GDP-L-fucose:NADP+ 4-oxidoreductase (3,5-epimerizing) (MNXR2597_i), EC 1.1.1.271
   H(+) + GDP-4-dehydro-6-deoxy-alpha-D-mannose(2-) + NADPH ⇌ GDP-beta-L-fucose(2-) + NADP(+)  (intracellular)
   Genes: fcl

12. UDP-N-acetylmuramate:NADP+ oxidoreductase (MNXR55988_i), EC 1.1.1.158
   H(+) + UDP-N-acetyl-3-O-(1-carboxylatovinyl)-alpha-D-glucosamine + NADPH ⇌ NADP(+) + UDP-N-acetyl-alpha-D-muramate  (intracellular)
   Genes: murB

13. UDP-N-acetylmuramate:NADP+ oxidoreductase (MNXR56251_i), EC 1.1.1.158
   H(+) + NADH(2-) + UDP-N-acetyl-3-O-(1-carboxylatovinyl)-alpha-D-glucosamine ⇌ UDP-N-acetyl-alpha-D-muramate + NAD(+)  (intracellular)
   Genes: murB

14. UDP-glucose:NAD+ 6-oxidoreductase (MNXR24865_i), EC 1.1.1.22
   H2O + UDP-D-glucose(2-) + 2 NAD(+) ⇌ 3 H(+) + 2 NADH(2-) + UDP-alpha-D-glucuronate(3-)  (intracellular)
   Genes: TOL_RS08500 or TOL_RS12270

15. UDP-glucuronate 4-epimerase (MNXR5459_i), EC 5.1.3.6
   UDP-alpha-D-galacturonate ⇌ UDP-alpha-D-glucuronate(3-)  (intracellular)
   Genes: TOL_RS09180

16. GDP-mannose 4,6-hydro-lyase (GDP-4-dehydro-6-deoxy-D-mannose-forming) (MNXR2783_i), EC 4.2.1.47
   H2O + GDP-4-dehydro-6-deoxy-alpha-D-mannose(2-) ⇌ GDP-alpha-D-mannose  (intracellular)
   Genes: gmd

17. UDP-glucose 4-epimerase (MNXR55998_i), EC 5.1.3.2
   UDP-D-glucose(2-) ⇌ UDP-alpha-D-galactose  (intracellular)
   Genes: galE

18. Phosphoenolpyruvate:UDP-N-acetyl-D-glucosamine 1-carboxyvinyl-transferase (MNXR55980_i), EC 2.5.1.7
   UDP-N-acetyl-alpha-D-glucosamine(2-) + phosphoenolpyruvate ⇌ UDP-N-acetyl-3-O-(1-carboxylatovinyl)-alpha-D-glucosamine + phosphate  (intracellular)
   Genes: murA

19. chitobiose N-acetylglucosaminohydrolase (MNXR5635_i), EC 3.2.1.52
   N,N'-diacetylchitobiose + H2O ⇌ 2 N-acetyl-D-glucosamine  (intracellular)
   Genes: nagZ